combine_halo_meta100_iML1515_gap_fill_with_core_biomass_without_missing_genes (Halo-GEM): Glyoxylate Metabolism
Organism: an organism that the file does not name
3 reactions and 3 genes.

1. Glyoxalate carboligase, EC 4.1.1.47
   2 glyoxylate + H+ => CO2 + tartronate semialdehyde  (cytosol)
   Genes: g3355

2. Glycolate dehydrogenase (NADP), EC 1.1.1.79
   glyoxylate + NADPH + H+ => glycolate + NADP+  (cytosol)
   Genes: g3620 or g1049

3. Glycolate dehydrogenase (NAD), EC 1.1.1.26, 1.1.1.29, 1.1.1.79
   glyoxylate + NADH + H+ => glycolate + NAD+  (cytosol)
   Genes: g1049